One subsystem of AGORA 1.03 Collinsella intestinalis DSM 13280, a genome-scale metabolic model of Collinsella intestinalis DSM 13280: 11 reactions and 13 genes.

1. Carbamoyl-Phosphate Synthase (Glutamine-Hydrolysing), EC 6.3.5.5
   2 ATP + L-glutamine + H2O + Bicarbonate → 2 ADP + Carbamoyl phosphate + L-glutamate(1-) + 2 H+ + phosphate  (cytosol)
   Genes: 521003.7.peg.858 and 521003.7.peg.859

2. aspartate carbamoyltransferase, EC 2.1.3.2
   L-aspartate(1-) + Carbamoyl phosphate → N-Carbamoyl-L-aspartate + H+ + phosphate  (cytosol)
   Genes: 521003.7.peg.980

3. Dihydroorotase, EC 3.5.2.3
   (S)-dihydroorotate + H2O ⇌ N-Carbamoyl-L-aspartate + H+  (cytosol)
   Genes: 521003.7.peg.981

4. CTP Synthase (Glutamine), EC 6.3.4.2
   ATP + L-glutamine + H2O + UTP → ADP + CTP + L-glutamate(1-) + 2 H+ + phosphate  (cytosol)
   Genes: 521003.7.peg.593

5. dihydoorotic acid dehydrogenase (quinone8)
   (S)-dihydroorotate + Ubiquinone-8 → Orotate + Ubiquinol-8  (cytosol)
   Genes: 521003.7.peg.982 and 521003.7.peg.983

6. Orotidine-5-phosphate pyrophosphate phosphoribosyltransferase
   Orotate + 5-Phospho-alpha-D-ribose 1-diphosphate → Orotidine 5-phosphate + Diphosphate  (cytosol)
   Genes: 521003.7.peg.1461

7. Orotidine-5-Phosphate Decarboxylase, EC 4.1.1.23
   H+ + Orotidine 5-phosphate → CO2 + UMP  (cytosol)
   Genes: 521003.7.peg.984

8. dihydroorotic acid (menaquinone-8)
   (S)-dihydroorotate + Menaquinone 8 → Menaquinol 8 + Orotate  (cytosol)
   Genes: 521003.7.peg.982

9. Fumarate dependent DHORD, EC 1.3.98.1
   (S)-dihydroorotate + Fumarate → Orotate + Succinate  (cytosol)

10. (S)-Dihydroorotateoxygen oxidoreductase, EC 1.3.99.11
   (S)-dihydroorotate + O2 → Hydrogen peroxide + Orotate  (cytosol)
   Genes: 521003.7.peg.982 and 521003.7.peg.983

11. yUMP synthetase
   alpha-D-Ribose 5-phosphate + uracil ⇌ H2O + Pseudouridine 5-phosphate  (cytosol)
   Genes: (521003.7.peg.1167 and 521003.7.peg.997) or (521003.7.peg.200 and 521003.7.peg.974)

Genes: 521003.7.peg.980, 521003.7.peg.858, 521003.7.peg.859, 521003.7.peg.593, 521003.7.peg.982, 521003.7.peg.983, 521003.7.peg.981, 521003.7.peg.984, 521003.7.peg.1461, 521003.7.peg.1167, 521003.7.peg.997, 521003.7.peg.200, 521003.7.peg.974

Subsystem: Pyrimidine synthesis